Lactobacillus plantarum strain RI-146 (Tjmoutinho/Lactobacillus): Lysine biosynthesis
Organism: Lactiplantibacillus plantarum
7 reactions and 4 genes.
The model file names no subsystems; reactions are grouped by the subsystem or pathway that their identifiers have in BiGG, VMH, KEGG or MetaCyc, so a group may be only a fragment of its pathway.

1. N6-Acetyl-LL-2,6-diaminoheptanedioate amidohydrolase, EC 3.5.1.47
   H2O + N-acetyl-LL-2,6-diaminopimelate ⇌ Acetate + LL-2,6-Diaminopimelate  (cytosol)
   Genes: 1590_._378_._peg_._2181

2. LL-2,6-Diaminoheptanedioate 2-epimerase, EC 5.1.1.7
   LL-2,6-Diaminopimelate ⇌ meso-2,6-Diaminopimelate  (cytosol)
   Genes: 1590_._378_._peg_._2454

3. meso-2,6-diaminoheptanedioate carboxy-lyase (L-lysine-forming), EC 4.1.1.20
   H+ + meso-2,6-Diaminopimelate ⇌ CO2 + L-Lysine  (cytosol)
   Genes: 1590_._378_._peg_._738

4. UDP-N-acetylmuramoyl-L-alanyl-D-glutamate:(L)-meso-2,6-diaminoheptanedioate gamma-ligase (ADP-forming), EC 6.3.2.13
   ATP + meso-2,6-Diaminopimelate + UDP-N-acetylmuramoyl-L-alanyl-D-glutamate → ADP + Phosphate + H+ + UDP-N-acetylmuramoyl-L-alanyl-D-gamma-glutamyl-meso-2-6-diaminopimelate  (cytosol)

5. UDP-N-acetylmuramoyl-L-alanyl-D-glutamyl-meso-2,6-diaminoheptanedioate:D-alanyl-D-alanine ligase(ADP-forming), EC 6.3.2.10, 6.3.2.15
   ATP + Ala-Ala + UDP-N-acetylmuramoyl-L-alanyl-D-gamma-glutamyl-meso-2-6-diaminopimelate → ADP + Phosphate + H+ + UDP-N-acetylmuramoyl-L-alanyl-D-glutamyl-6-carboxy-L-lysyl-D-alanyl- D-alanine  (cytosol)

6. rxn03012, EC 3.5.99.-
   L-2-Amino-6-oxopimelate → H2O + H+ + tetrahydrodipicolinate  (cytosol)

7. Acetyl-CoA:L-2,3,4,5-tetrahydrodipicolinate N2-acetyltransferase, EC 2.3.1.89
   H2O + Acetyl-CoA + tetrahydrodipicolinate ⇌ CoA + L-2-Acetamido-6-oxopimelate  (cytosol)
   Genes: 1590_._378_._peg_._2180